photorespiration in an organism or community that the file does not name
Subsystem of L_lactis_NZ9000 (DriesClose/Validation-PaRMMoSaHN), a genome-scale metabolic model of an organism or community that the file does not name. It holds 3 reactions and 2 genes.

1. L-Serine:glyoxylate aminotransferase (rxn00424_c0), EC 2.6.1.45
   Glyoxalate + L-Serine ⇌ Glycine + Hydroxypyruvate  (cytosol)
   Genes: KDHFCO_02425
   KEGG R00588; MetaNetX MNXR104361

2. 5,10-Methylenetetrahydrofolate:glycine hydroxymethyltransferase (rxn00692_c0), EC 2.1.2.1
   H2O + Glycine + 5-10-Methylenetetrahydrofolate ⇌ L-Serine + Tetrahydrofolate  (cytosol)
   Genes: KDHFCO_02995
   KEGG R00945; MetaNetX MNXR100142

3. 5,10-methylenetetrahydromethanopterin:glycine hydroxymethyltransferase (rxn15964_c0), EC 2.1.2.1
   L-Serine + H4MPT → H2O + Glycine + 5,10-Methylenetetrahydromethanopterin  (cytosol)
   Genes: KDHFCO_02995 Closed in the default model.

Genes: KDHFCO_02425, KDHFCO_02995